Aminobenzoate degradation in Streptococcus pyogenes A20
Subsystem of 1235829.3 (emmamglass/Bacterial_Pathogens_GENRE_Database), a genome-scale metabolic model of Streptococcus pyogenes A20. It holds 4 reactions and 10 genes.
The model file names no subsystems; reactions are grouped by the subsystem or pathway that their identifiers have in BiGG, VMH, KEGG or MetaCyc, so a group may be only a fragment of its pathway.
Gene identifiers with a prefix, such as vei:Veis_0353, appear to be sequence matches in KEGG and can belong to other species.

reaction | equation | compartment | EC | gene rule | PMID
Acylamide aminohydrolase | Benzamide + H2O → Benzoate + NH3 | cytosol | 3.5.1.4 | vei:Veis_0353 or lagg:B0E33_10030 or spy:SPy_0902 | -
4-Nitrophenylphosphatase | 4-Nitrophenyl phosphate + H2O ⇌ PNP + Phosphate | cytosol | 3.1.3.1, 3.1.3.2, 3.1.3.41 | spz:M5005_Spy0767 or bph:Bphy_7446 | -
Benzoyl phosphate phosphohydrolase | Benzoyl phosphate + H2O → Phosphate + H+ + Benzoate | cytosol | 3.6.1.7 | spy:SPy_0352 | -
3-hydroxy-5-oxohexanoyl-CoA:acetate CoA-transferase | 3-Hydroxy-5-oxohexanoate + Acetyl-CoA ⇌ 3-Hydroxy-5-oxohexanoyl-CoA + Acetate | cytosol | 2.8.3.-, 2.8.3.8 | spy:SPy_0141 or spy:SPy_1639 or spy:SPy_0142 or spy:SPy_1638 | -

Genes: vei:Veis_0353, lagg:B0E33_10030, spy:SPy_0902, spz:M5005_Spy0767, bph:Bphy_7446, spy:SPy_0352, spy:SPy_0141, spy:SPy_1639, spy:SPy_0142, spy:SPy_1638